Galactose metabolism in Clostridium beijerinckii
Subsystem of all_models_refined (auz107/DS_Lab), a genome-scale metabolic model of Clostridium beijerinckii. It holds 19 reactions and 14 genes.

- h2o + lac6p <-> dgal6p + glc-D in the cytosol. 6-phospho-beta-galactosidase, encoded by Cbei_1477.
- dgal6p <-> tag6p-D in the cytosol. Galactose-6-phosphate isomerase, encoded by Cbei_0407 or Cbei_0227.
- galt1p + nad <-> h + nadh + tag6p-D in the cytosol. Galactitol-1-phosphate dehydrogenase (EC 1.1.1.251, 1.1.1.), encoded by Cbei_0685 or Cbei_3890.
- ctp + tag6p-D -> cdp + h + tagdp-D in the cytosol. PFK4, encoded by Cbei_0998 or Cbei_4852.
- tagdp-D <-> dhap + g3p in the cytosol. Tagatose-bisphosphate aldolase (EC 4.1.2.40), encoded by Cbei_1903.
- tag6p-D + utp -> h + tagdp-D + udp in the cytosol. PFK5, encoded by Cbei_0998 or Cbei_4852.
- itp + tag6p-D -> h + idp + tagdp-D in the cytosol. PFK6, encoded by Cbei_0998 or Cbei_4852.
- atp + tag6p-D -> adp + h + tagdp-D in the cytosol. Phosphofructokinase (EC 2.7.1.11, 2.7.1.144, 2.7.1.56), encoded by Cbei_0998 or Cbei_4852.
- epm + h2o <-> gal + man in the cytosol. Epimelibiose galactohydrolase (EC 3.2.1.22), encoded by Cbei_4359.
- 1Dgali + h2o <-> gal + inost in the cytosol. 1 alpha D Galactosyl myo inositol galactohydrolase (EC 3.2.1.22), encoded by Cbei_4359.
- atp + gal -> adp + gal1p + h in the cytosol. GALK, encoded by Cbei_4419.
- ggl + h2o <-> gal + glyc in the cytosol. Galactosylglycerol galactohydrolase (EC 3.2.1.22), encoded by Cbei_4359.
- h2o + melt <-> gal + sbt-D in the cytosol. Melibiitol galactohydrolase (EC 3.2.1.22), encoded by Cbei_4359.
- h2o + styse <-> gal + 14 h + raffin in the cytosol. STGH, encoded by Cbei_4359.
- h2o + raffin -> gal + sucr in the cytosol. Raffinose galactohydrolase (EC 3.2.1, 3.2.1.22), encoded by Cbei_4359.
- h2o + ketolac -> glc-D + ketoglact in the cytosol. KETOLAC, encoded by Cbei_1232.
- h2o + lcts -> gal + glc-D in the cytosol. B-galactosidase (EC 3.2.1.108, 3.2.1.23), encoded by Cbei_1232 or Cbei_1236.
- h2o + manntri -> gal + 11 h + melib in the cytosol. MBS, encoded by Cbei_4359.
- h2o + melib -> gal + glc-D in the cytosol. A-galactosidase (melibiose) (EC 3.2.1.22), encoded by Cbei_4441 or Cbei_4442 or Cbei_4359.

Genes: Cbei_1477, Cbei_4359, Cbei_0407, Cbei_0227, Cbei_4419, Cbei_4441, Cbei_4442, Cbei_0685, Cbei_3890, Cbei_1232, Cbei_1236, Cbei_0998, Cbei_4852, Cbei_1903